A KEGG organism pathway
Organism: Halomicrobium mukohataei JP60 (Prokaryotes > Archaea > Methanobacteriota > Halomicrobium)
The steps and any description are KEGG's general ones. This genome's genes are matched to them by orthology.

[Reactions]
  L-Asparagine => L-Aspartate. L-Asparagine + H2O <=> L-Aspartate + Ammonia (R00485, EC 3.5.1.1). Catalysed by L-asparaginase / beta-aspartyl-peptidase: E5139_10670.
  3-Cyano-L-alanine => gamma-Glutamyl-beta-cyanoalanine. 3-Cyano-L-alanine + L-Glutamate <=> gamma-Glutamyl-beta-cyanoalanine + H2O (R03970, EC 2.3.2.2). Catalysed by gamma-glutamyltranspeptidase / glutathione hydrolase: ggt (E5139_04745).
  3-Aminopropiononitrile => gamma-Glutamyl-beta-aminopropiononitrile. 3-Aminopropiononitrile + L-Glutamate <=> gamma-Glutamyl-beta-aminopropiononitrile + H2O (R03971, EC 2.3.2.2). Catalysed by gamma-glutamyltranspeptidase / glutathione hydrolase: ggt.
  Glycine <=> L-Serine. 5,10-Methylenetetrahydrofolate + Glycine + H2O <=> Tetrahydrofolate + L-Serine (R00945, EC 2.1.2.1). Catalysed by glycine hydroxymethyltransferase: E5139_01740, E5139_14215.

Name of this pathway: Cyanoamino acid metabolism - Halomicrobium mukohataei JP60
KEGG pathway halz00460
Class: Metabolism > Metabolism of other amino acids
